# Biosynthesis of cofactors - Actinomyces sp. zg-332
KEGG pathway actm01240
Organism: Actinomyces sp. zg-332 (Prokaryotes > Bacteria > Actinomycetota > Actinomyces)
Derived from the reference map by orthology, which does not show that the pathway is active here.
Class: Pathway map

Pyrimidine ribonucleotide biosynthesis, UMP => UDP/UTP,CDP/CTP (module M00052, complete in this genome)
(1) UMP <=> UDP. ATP + UMP <=> ADP + UDP (R00158, EC 2.7.4.22). Catalysed by uridylate kinase: HCQ94_02530.
(2) UDP <=> UTP. ATP + UDP <=> ADP + UTP (R00156, EC 2.7.4.6). Catalysed by nucleoside-diphosphate kinase: ndk (HCQ94_03585).
(3) UTP => CTP. ATP + UTP + Ammonia <=> ADP + Orthophosphate + CTP (R00571, EC 6.3.4.2). Catalysed by CTP synthase: HCQ94_03815. Alternatively: ATP + UTP + L-Glutamine + H2O <=> ADP + Orthophosphate + CTP + L-Glutamate (R00573, EC 6.3.4.2). Catalysed by CTP synthase: HCQ94_03815.
(4) CTP <=> CDP. ATP + CDP <=> ADP + CTP (R00570, EC 2.7.4.6). Catalysed by nucleoside-diphosphate kinase: ndk.

Adenine ribonucleotide biosynthesis, IMP => ADP,ATP (module M00049, complete in this genome)
(1) IMP => N6-(1,2-Dicarboxyethyl)-AMP. GTP + IMP + L-Aspartate <=> GDP + Orthophosphate + N6-(1,2-Dicarboxyethyl)-AMP (R01135, EC 6.3.4.4). Catalysed by adenylosuccinate synthase: HCQ94_00195.
(2) N6-(1,2-Dicarboxyethyl)-AMP => AMP. N6-(1,2-Dicarboxyethyl)-AMP <=> Fumarate + AMP (R01083, EC 4.3.2.2). Catalysed by adenylosuccinate lyase: purB (HCQ94_03955).
(3) AMP => ADP. ATP + AMP <=> 2 ADP (R00127, EC 2.7.4.3). Catalysed by adenylate kinase: HCQ94_00690.
(4) ADP => ATP. ATP + NDP <=> ADP + Nucleoside triphosphate (R00331, EC 2.7.4.6). Catalysed by nucleoside-diphosphate kinase: ndk.

C1-unit interconversion, prokaryotes (module M00140, complete in this genome)
(1) Tetrahydrofolate => 5,10-Methylenetetrahydrofolate. 5,10-Methylenetetrahydrofolate + Glycine + H2O <=> Tetrahydrofolate + L-Serine (R00945, EC 2.1.2.1). Catalysed by glycine hydroxymethyltransferase: HCQ94_01000.
(2) 5,10-Methylenetetrahydrofolate <=> 5,10-Methenyltetrahydrofolate. 5,10-Methylenetetrahydrofolate + NADP+ <=> 5,10-Methenyltetrahydrofolate + NADPH (R01220, EC 1.5.1.5). Catalysed by methylenetetrahydrofolate dehydrogenase (NADP+) / methenyltetrahydrofolate cyclohydrolase: HCQ94_01005.
(3) 5,10-Methenyltetrahydrofolate <=> 10-Formyltetrahydrofolate. 5,10-Methenyltetrahydrofolate + H2O <=> 10-Formyltetrahydrofolate + H+ (R01655, EC 3.5.4.9). Catalysed by methylenetetrahydrofolate dehydrogenase (NADP+) / methenyltetrahydrofolate cyclohydrolase: HCQ94_01005.
(4) 10-Formyltetrahydrofolate => Tetrahydrofolate. Tetrahydrofolate + Formate + ATP <=> ADP + Orthophosphate + 10-Formyltetrahydrofolate (R00943, EC 6.3.4.3). Catalysed by formate--tetrahydrofolate ligase: HCQ94_00130.

Lipoic acid biosynthesis, plants and bacteria, octanoyl-ACP => dihydrolipoyl-E2/H (module M00881, complete in this genome)
(1) Octanoyl-[acp] => [Lipoyl-carrier protein E2]-N6-octanoyl-L-lysine. Octanoyl-[acp] + Lipoyl-carrier protein E2 <=> [Lipoyl-carrier protein E2]-N6-octanoyl-L-lysine + Acyl-carrier protein (R12427, EC 2.3.1.181). Catalysed by lipoyl(octanoyl) transferase: lipB (HCQ94_01165).
(2) [Lipoyl-carrier protein E2]-N6-octanoyl-L-lysine => Enzyme N6-(dihydrolipoyl)lysine. [Lipoyl-carrier protein E2]-N6-octanoyl-L-lysine + [Fe-S] cluster scaffold protein carrying a [4Fe-4S]2+ cluster + 2 S-Adenosyl-L-methionine + 2 Reduced [2Fe-2S] ferredoxin + 8 H+ <=> Enzyme N6-(dihydrolipoyl)lysine + [Fe-S] cluster scaffold protein + 2 Hydrogen sulfide + 4 Fe2+ + 2 L-Methionine + 2 5'-Deoxyadenosine + 2 Oxidized [2Fe-2S] ferredoxin (R12423, EC 2.8.1.8). Catalysed by lipoyl synthase: lipA (HCQ94_01170).
(3) From the substrate of step 1: Octanoyl-[acp] => [Glycine cleavage system H]-N6-octanoyl-L-lysine. Octanoyl-[acp] + Glycine cleavage system H <=> [Glycine cleavage system H]-N6-octanoyl-L-lysine + Acyl-carrier protein (R12428, EC 2.3.1.181). Catalysed by lipoyl(octanoyl) transferase: lipB.
(4) [Glycine cleavage system H]-N6-octanoyl-L-lysine => Dihydrolipoylprotein. [Glycine cleavage system H]-N6-octanoyl-L-lysine + [Fe-S] cluster scaffold protein carrying a [4Fe-4S]2+ cluster + 2 S-Adenosyl-L-methionine + 2 Reduced [2Fe-2S] ferredoxin + 8 H+ <=> Dihydrolipoylprotein + [Fe-S] cluster scaffold protein + 2 Hydrogen sulfide + 4 Fe2+ + 2 L-Methionine + 2 5'-Deoxyadenosine + 2 Oxidized [2Fe-2S] ferredoxin (R12424, EC 2.8.1.8). Catalysed by lipoyl synthase: lipA.

De novo pyrimidine biosynthesis, glutamine (+ PRPP) => UMP (module M00051, partly present)
(1) L-Glutamine => Carbamoyl phosphate. Reaction R00575. No gene is listed for this step.
(2) Carbamoyl phosphate => N-Carbamoyl-L-aspartate. Carbamoyl phosphate + L-Aspartate <=> Orthophosphate + N-Carbamoyl-L-aspartate (R01397, EC 2.1.3.2). Catalysed by aspartate carbamoyltransferase catalytic subunit: pyrB (HCQ94_03675); aspartate carbamoyltransferase regulatory subunit: HCQ94_03670.
(3) N-Carbamoyl-L-aspartate => (S)-Dihydroorotate. (S)-Dihydroorotate + H2O <=> N-Carbamoyl-L-aspartate (R01993, EC 3.5.2.3). Catalysed by dihydroorotase: HCQ94_03665.
(4) (S)-Dihydroorotate => Orotate. (S)-Dihydroorotate + NAD+ <=> Orotate + H+ + NADH (R01869, EC 1.3.1.14). Catalysed by dihydroorotate dehydrogenase electron transfer subunit: HCQ94_03655; dihydroorotate dehydrogenase (NAD+) catalytic subunit: HCQ94_03650.
(5) Orotate + 5-Phospho-alpha-D-ribose 1-diphosphate => Orotidine 5'-phosphate. Orotidine 5'-phosphate + Diphosphate <=> Orotate + 5-Phospho-alpha-D-ribose 1-diphosphate (R01870, EC 2.4.2.10). Catalysed by orotate phosphoribosyltransferase: HCQ94_03645.
(6) Orotidine 5'-phosphate => UMP. Orotidine 5'-phosphate <=> UMP + CO2 (R00965, EC 4.1.1.23). Catalysed by orotidine-5'-phosphate decarboxylase: pyrF (HCQ94_03660).

Menaquinone biosynthesis, chorismate (+ polyprenyl-PP) => menaquinol (module M00116, partly present)
(1) Chorismate <=> Isochorismate. Reaction R01717. No gene is listed for this step.
(2) Isochorismate => 2-Succinyl-5-enolpyruvyl-6-hydroxy-3-cyclohexene-1-carboxylate. Reaction R08165. No gene is listed for this step.
(3) 2-Succinyl-5-enolpyruvyl-6-hydroxy-3-cyclohexene-1-carboxylate => (1R,6R)-6-Hydroxy-2-succinylcyclohexa-2,4-diene-1-carboxylate. Reaction R08166. No gene is listed for this step.
(4) (1R,6R)-6-Hydroxy-2-succinylcyclohexa-2,4-diene-1-carboxylate => 2-Succinylbenzoate. Reaction R04031. No gene is listed for this step.
(5) 2-Succinylbenzoate => 2-Succinylbenzoyl-CoA. ATP + 2-Succinylbenzoate + CoA <=> AMP + Diphosphate + 2-Succinylbenzoyl-CoA (R04030, EC 6.2.1.26). Catalysed by o-succinylbenzoate---CoA ligase: menE (HCQ94_04455).
(6) 2-Succinylbenzoyl-CoA => 1,4-Dihydroxy-2-naphthoyl-CoA. 2-Succinylbenzoyl-CoA <=> 1,4-Dihydroxy-2-naphthoyl-CoA + H2O (R07263, EC 4.1.3.36). Catalysed by naphthoate synthase: menB (HCQ94_04450).
(7) 1,4-Dihydroxy-2-naphthoyl-CoA => 1,4-Dihydroxy-2-naphthoate. 1,4-Dihydroxy-2-naphthoyl-CoA + H2O <=> 1,4-Dihydroxy-2-naphthoate + CoA (R07262, EC 3.1.2.28). Catalysed by 1,4-dihydroxy-2-naphthoyl-CoA hydrolase: HCQ94_04460.
(8) 1,4-Dihydroxy-2-naphthoate + all-trans-Polyprenyl diphosphate => Demethylmenaquinol. all-trans-Polyprenyl diphosphate + 1,4-Dihydroxy-2-naphthoate <=> Demethylmenaquinol + Diphosphate + CO2 (R10757, EC 2.5.1.74). Catalysed by 1,4-dihydroxy-2-naphthoate polyprenyltransferase: HCQ94_05580.
(9) Demethylmenaquinol => Menaquinol. Demethylmenaquinol + S-Adenosyl-L-methionine <=> Menaquinol + S-Adenosyl-L-homocysteine (R09736, EC 2.1.1.163). Catalysed by demethylmenaquinone methyltransferase / 2-methoxy-6-polyprenyl-1,4-benzoquinol methylase: HCQ94_05520.

Pantothenate biosynthesis, valine/L-aspartate => pantothenate (module M00119, partly present)
(1) L-Valine <=> 3-Methyl-2-oxobutanoic acid. L-Valine + 2-Oxoglutarate <=> 3-Methyl-2-oxobutanoic acid + L-Glutamate (R01214, EC 2.6.1.42). Catalysed by branched-chain amino acid aminotransferase: HCQ94_04790.
(2) 3-Methyl-2-oxobutanoic acid => 2-Dehydropantoate. 5,10-Methylenetetrahydrofolate + 3-Methyl-2-oxobutanoic acid + H2O <=> Tetrahydrofolate + 2-Dehydropantoate (R01226, EC 2.1.2.11). Catalysed by 3-methyl-2-oxobutanoate hydroxymethyltransferase: panB (HCQ94_03340).
(3) 2-Dehydropantoate => (R)-Pantoate. Reaction R02472. No gene is listed for this step.
(4) New starting compound: L-Aspartate => beta-Alanine. Reaction R00489. No gene is listed for this step.
(5) (R)-Pantoate + beta-Alanine => Pantothenate. ATP + (R)-Pantoate + beta-Alanine <=> AMP + Diphosphate + Pantothenate (R02473, EC 6.3.2.1). Catalysed by pantoate--beta-alanine ligase: HCQ94_01040.

Glutathione biosynthesis, glutamate => glutathione (module M00118, partly present)
(1) L-Glutamate => gamma-L-Glutamyl-L-cysteine. ATP + L-Glutamate + L-Cysteine <=> ADP + Orthophosphate + gamma-L-Glutamyl-L-cysteine (R00894, EC 6.3.2.2). Catalysed by glutamate---cysteine ligase: gshAB (HCQ94_01230).
(2) gamma-L-Glutamyl-L-cysteine => Glutathione. ATP + gamma-L-Glutamyl-L-cysteine + Glycine <=> ADP + Orthophosphate + Glutathione (R00497, EC 6.3.2.3). Catalysed by glutamate---cysteine ligase / glutathione synthase: gshAB.

Further reactions
* L-Glutamate => L-Glutamyl-tRNA(Glu). tRNA(Glu) + L-Glutamate + ATP <=> L-Glutamyl-tRNA(Glu) + Diphosphate + AMP (R05578, EC 6.1.1.17). Catalysed by glutamyl-tRNA synthetase: HCQ94_04755.
* Riboflavin => FMN. ATP + Riboflavin <=> ADP + FMN (R00549, EC 2.7.1.26). Catalysed by riboflavin kinase / FMN adenylyltransferase: ribF (HCQ94_04970).
* FMN => FAD. ATP + FMN <=> Diphosphate + FAD (R00161, EC 2.7.7.2). Catalysed by riboflavin kinase / FMN adenylyltransferase: ribF.
* 2-Methoxy-6-all-trans-polyprenyl-1,4-benzoquinol => 5-Methoxy-2-methyl-3-(all-trans-polyprenyl)benzene-1,4-diol. S-Adenosyl-L-methionine + 2-Methoxy-6-all-trans-polyprenyl-1,4-benzoquinol <=> S-Adenosyl-L-homocysteine + 5-Methoxy-2-methyl-3-(all-trans-polyprenyl)benzene-1,4-diol (R09737, EC 2.1.1.201). Catalysed by demethylmenaquinone methyltransferase / 2-methoxy-6-polyprenyl-1,4-benzoquinol methylase: HCQ94_05520.
* Nicotinate D-ribonucleotide => Deamino-NAD+. ATP + Nicotinate D-ribonucleotide <=> Diphosphate + Deamino-NAD+ (R03005, EC 2.7.7.18). Catalysed by nicotinate-nucleotide adenylyltransferase: HCQ94_01760.
* 6-(Hydroxymethyl)-7,8-dihydropterin => Dihydropteroate. 6-(Hydroxymethyl)-7,8-dihydropterin + 4-Aminobenzoate <=> Dihydropteroate + H2O (R03066, EC 2.5.1.15). Catalysed by dihydropteroate synthase: folP (HCQ94_05650).
* 6-Hydroxymethyl-7,8-dihydropterin diphosphate => Dihydropteroate. 6-Hydroxymethyl-7,8-dihydropterin diphosphate + 4-Aminobenzoate <=> Diphosphate + Dihydropteroate (R03067, EC 2.5.1.15). Catalysed by dihydropteroate synthase: folP.
* Dihydropteroate => Dihydrofolate. ATP + Dihydropteroate + L-Glutamate <=> ADP + Orthophosphate + Dihydrofolate (R02237, EC 6.3.2.12, 6.3.2.17). Catalysed by dihydrofolate synthase / folylpolyglutamate synthase: HCQ94_03595.
* D-Glucose 1-phosphate => UDP-glucose. UTP + D-Glucose 1-phosphate <=> Diphosphate + UDP-glucose (R00289, EC 2.7.7.9). Catalysed by UTP--glucose-1-phosphate uridylyltransferase: HCQ94_01195.
* UDP-glucose => UDP-glucuronate. UDP-glucose + H2O + 2 NAD+ <=> UDP-glucuronate + 2 NADH + 2 H+ (R00286, EC 1.1.1.22). Catalysed by UDPglucose 6-dehydrogenase: HCQ94_01065.
* D-4'-Phosphopantothenate => (R)-4'-Phosphopantothenoyl-L-cysteine. CTP + D-4'-Phosphopantothenate + L-Cysteine <=> CMP + Diphosphate + (R)-4'-Phosphopantothenoyl-L-cysteine (R04231, EC 6.3.2.5). Catalysed by phosphopantothenoylcysteine decarboxylase / phosphopantothenate---cysteine ligase: coaBC (HCQ94_02650).
* (R)-4'-Phosphopantothenoyl-L-cysteine => Pantetheine 4'-phosphate. (R)-4'-Phosphopantothenoyl-L-cysteine <=> Pantetheine 4'-phosphate + CO2 (R03269, EC 4.1.1.36). Catalysed by phosphopantothenoylcysteine decarboxylase / phosphopantothenate---cysteine ligase: coaBC.
* Pantetheine 4'-phosphate => Dephospho-CoA. ATP + Pantetheine 4'-phosphate <=> Diphosphate + Dephospho-CoA (R03035, EC 2.7.7.3). Catalysed by pantetheine-phosphate adenylyltransferase: coaD (HCQ94_01685).
* Pantothenate => D-4'-Phosphopantothenate. ATP + Pantothenate <=> ADP + D-4'-Phosphopantothenate (R03018, EC 2.7.1.33). Catalysed by type I pantothenate kinase: HCQ94_00760.
* Adenylated molybdopterin => Molybdoenzyme molybdenum cofactor. Adenylated molybdopterin + Molybdate <=> Molybdoenzyme molybdenum cofactor + AMP + H2O (R09735, EC 2.10.1.1). Catalysed by molybdopterin molybdotransferase: HCQ94_01200.
* D-Ribose 5-phosphate + D-Glyceraldehyde 3-phosphate + L-Glutamine => Pyridoxal phosphate. D-Ribose 5-phosphate + D-Glyceraldehyde 3-phosphate + L-Glutamine <=> Pyridoxal phosphate + L-Glutamate + 3 H2O + Orthophosphate (R10089, EC 4.3.3.6). Catalysed by pyridoxal 5'-phosphate synthase pdxS subunit: pdxS (HCQ94_02085); pyridoxal 5'-phosphate synthase pdxT subunit: pdxT (HCQ94_03485).
* GTP => 7,8-Dihydroneopterin 3'-triphosphate. GTP + H2O <=> 7,8-Dihydroneopterin 3'-triphosphate + Formate (R00424, EC 3.5.4.16). Catalysed by GTP cyclohydrolase IA: folE (HCQ94_05655).
* NAD+ => NADP+. ATP + NAD+ <=> ADP + NADP+ (R00104, EC 2.7.1.23). Catalysed by NAD+ kinase: HCQ94_03850.
* Tetrahydrofolate <=> THF-L-glutamate. ATP + Tetrahydrofolate + L-Glutamate <=> ADP + Orthophosphate + THF-L-glutamate (R00942, EC 6.3.2.17). Catalysed by dihydrofolate synthase / folylpolyglutamate synthase: HCQ94_03595.
* Enzyme N6-(dihydrolipoyl)lysine <=> Enzyme N6-(lipoyl)lysine. Enzyme N6-(dihydrolipoyl)lysine + NAD+ <=> Enzyme N6-(lipoyl)lysine + NADH + H+ (R07618, EC 1.8.1.4). Catalysed by dihydrolipoyl dehydrogenase: lpdA (HCQ94_04105).
* L-Methionine => S-Adenosyl-L-methionine. Orthophosphate + Diphosphate + S-Adenosyl-L-methionine <=> ATP + L-Methionine + H2O (R00177, EC 2.5.1.6). Catalysed by S-adenosylmethionine synthetase: HCQ94_04145.
* THF-polyglutamate <=> THF-polyglutamate. ATP + THF-polyglutamate(n) + L-Glutamate <=> ADP + Orthophosphate + THF-polyglutamate(n+1) (R04241, EC 6.3.2.17). Catalysed by dihydrofolate synthase / folylpolyglutamate synthase: HCQ94_03595.

Modules complete in this genome
* Adenine ribonucleotide biosynthesis, IMP => ADP,ATP (M00049)
* Pyrimidine ribonucleotide biosynthesis, UMP => UDP/UTP,CDP/CTP (M00052)
* C1-unit interconversion, prokaryotes (M00140)
* Lipoic acid biosynthesis, plants and bacteria, octanoyl-ACP => dihydrolipoyl-E2/H (M00881)
* Pyridoxal phosphate biosynthesis, R5P + glyceraldehyde-3P + glutamine => pyridoxal-P (M00916)
